Pathway: Citrate cycle (TCA cycle) - Nitratidesulfovibrio vulgaris Hildenborough
KEGG pathway dvu00020
Organism: Nitratidesulfovibrio vulgaris Hildenborough (Prokaryotes > Bacteria > Thermodesulfobacteriota > Nitratidesulfovibrio)
Derived from the reference map by orthology, which does not show that the pathway is active here.
Class: Metabolism > Carbohydrate metabolism

The citrate cycle (TCA cycle, Krebs cycle) is an important aerobic pathway for the final steps of the oxidation of carbohydrates and fatty acids. The cycle starts with acetyl-CoA, the activated form of acetate, derived from glycolysis and pyruvate oxidation for carbohydrates and from beta oxidation of fatty acids. The two-carbon acetyl group in acetyl-CoA is transferred to the four-carbon compound of oxaloacetate to form the six-carbon compound of citrate. In a series of reactions two carbons in citrate are oxidized to CO2 and the reaction pathway supplies NADH for use in the oxidative phosphorylation and other metabolic processes. The pathway also supplies important precursor metabolites including 2-oxoglutarate. At the end of the cycle the remaining four-carbon part is transformed back to oxaloacetate. According to the genome sequence data, many organisms seem to lack genes for the full cycle, but contain genes for specific segments.

Citrate cycle, first carbon oxidation, oxaloacetate => 2-oxoglutarate (module M00010, complete in this genome)
Step 1: Oxaloacetate + Acetyl-CoA <=> Citrate. Citrate + CoA <=> Acetyl-CoA + H2O + Oxaloacetate (R00351, EC 2.3.3.3). Catalysed by citrate (Re)-synthase: DVU_0398.
Step 2: Citrate <=> Isocitrate. Citrate <=> cis-Aconitate + H2O (R01325, EC 4.2.1.3). Catalysed by aconitate hydratase: DVU_1064. Then: Isocitrate <=> cis-Aconitate + H2O (R01900, EC 4.2.1.3). Catalysed by aconitate hydratase: DVU_1064. Alternatively: Citrate <=> Isocitrate (R01324, EC 4.2.1.3). Catalysed by aconitate hydratase: DVU_1064.
Step 3: Isocitrate => 2-Oxoglutarate. Isocitrate + NADP+ <=> Oxalosuccinate + NADPH + H+ (R01899, EC 1.1.1.42). Catalysed by isocitrate dehydrogenase: icd (DVU_0477). Then: Oxalosuccinate <=> 2-Oxoglutarate + CO2 (R00268, EC 1.1.1.42). Catalysed by isocitrate dehydrogenase: icd. Alternatively: Isocitrate + NADP+ <=> 2-Oxoglutarate + CO2 + NADPH + H+ (R00267, EC 1.1.1.42). Catalysed by isocitrate dehydrogenase: icd.

Citrate cycle (TCA cycle, Krebs cycle) (module M00009, partly present)
Step 1: Acetyl-CoA + Oxaloacetate <=> Citrate. Reaction R00351 (DVU_0398), as in step 1 of module M00010.
Step 2: Citrate <=> Isocitrate. Reaction R01325 (DVU_1064), as in step 2 of module M00010. Then: Reaction R01900 (DVU_1064), as in step 2 of module M00010. Alternatively: Reaction R01324 (DVU_1064), as in step 2 of module M00010.
Step 3: Isocitrate => 2-Oxoglutarate. Reaction R01899 (icd), as in step 3 of module M00010. Then: Reaction R00268 (icd), as in step 3 of module M00010. Alternatively: Reaction R00267 (icd), as in step 3 of module M00010.
Step 4: 2-Oxoglutarate + Enzyme N6-(lipoyl)lysine => [Dihydrolipoyllysine-residue succinyltransferase] S-succinyldihydrolipoyllysine. Reaction R00621 then R03316 or R01700. No gene is listed for this step.
Step 5: [Dihydrolipoyllysine-residue succinyltransferase] S-succinyldihydrolipoyllysine <=> Succinyl-CoA + Enzyme N6-(dihydrolipoyl)lysine. Reaction R02570. No gene is listed for this step.
Step 6: Enzyme N6-(dihydrolipoyl)lysine <=> Enzyme N6-(lipoyl)lysine. Enzyme N6-(dihydrolipoyl)lysine + NAD+ <=> Enzyme N6-(lipoyl)lysine + NADH + H+ (R07618, EC 1.8.1.4). Catalysed by dihydrolipoyl dehydrogenase: lpdA (DVU_1423).
* Alternative to steps 4-5: 2-Oxoglutarate <=> Succinyl-CoA. 2 Reduced ferredoxin + Succinyl-CoA + CO2 + 2 H+ <=> 2 Oxidized ferredoxin + 2-Oxoglutarate + CoA (R01197, EC 1.2.7.11, 1.2.7.3). Catalysed by 2-oxoglutarate/2-oxoacid ferredoxin oxidoreductase subunit alpha: porA (DVU_1569), DVU_1945, DVU_3349; 2-oxoglutarate/2-oxoacid ferredoxin oxidoreductase subunit beta: porB (DVU_1570), DVU_1946, DVU_3348; 2-oxoglutarate ferredoxin oxidoreductase subunit delta: DVU_1944, DVU_3350; 2-oxoglutarate ferredoxin oxidoreductase subunit gamma: DVU_1947, DVU_3347.
Step 7: Succinyl-CoA <=> Succinate. ATP + Succinate + CoA <=> ADP + Orthophosphate + Succinyl-CoA (R00405, EC 6.2.1.5). Catalysed by succinyl-CoA synthetase alpha subunit: sucCD (DVU_2137).
Step 8: Succinate <=> Fumarate. Quinone + Succinate <=> Hydroquinone + Fumarate (R02164, EC 1.3.5.1). Catalysed by succinate dehydrogenase flavoprotein subunit: fdrA (DVU_3262); succinate dehydrogenase iron-sulfur subunit: DVU_2674; succinate dehydrogenase iron-sulfur subunit: frdB (DVU_3263); succinate dehydrogenase subunit C: frdC (DVU_3261).
Step 9: Fumarate <=> (S)-Malate. (S)-Malate <=> Fumarate + H2O (R01082, EC 4.2.1.2). Catalysed by fumarate hydratase subunit alpha: DVU_3264; fumarate hydratase subunit beta: DVU_3265; fumarate hydratase, class II: fumC (DVU_0080).
Step 10: (S)-Malate => Oxaloacetate. Reaction R00342 or R00361. No gene is listed for this step.

Further reactions
* Pyruvate <=> Acetyl-CoA. 2 Reduced ferredoxin + Acetyl-CoA + CO2 + 2 H+ <=> 2 Oxidized ferredoxin + Pyruvate + CoA (R01196, EC 1.2.7.1, 1.2.7.11). Catalysed by 2-oxoglutarate/2-oxoacid ferredoxin oxidoreductase subunit alpha: porA, DVU_1945, DVU_3349; 2-oxoglutarate/2-oxoacid ferredoxin oxidoreductase subunit beta: porB, DVU_1946, DVU_3348; pyruvate-ferredoxin/flavodoxin oxidoreductase: poR (DVU_3025).
* Pyruvate => Oxaloacetate. ATP + Pyruvate + HCO3- <=> ADP + Orthophosphate + Oxaloacetate (R00344, EC 6.4.1.1). Catalysed by pyruvate carboxylase: DVU_1834.

Compounds on the reference map, across all species
Pyruvate; Acetyl-CoA; 2-Oxoglutarate; Oxaloacetate; Succinate; Thiamin diphosphate; Phosphoenolpyruvate; Succinyl-CoA; Fumarate; (S)-Malate; Citrate; Isocitrate; cis-Aconitate; 2-(alpha-Hydroxyethyl)thiamine diphosphate; Oxalosuccinate; 3-Carboxy-1-hydroxypropyl-ThPP; Enzyme N6-(lipoyl)lysine; Enzyme N6-(dihydrolipoyl)lysine; [Dihydrolipoyllysine-residue succinyltransferase] S-succinyldihydrolipoyllysine; [Dihydrolipoyllysine-residue acetyltransferase] S-acetyldihydrolipoyllysine

Modules complete in this genome
* Citrate cycle, first carbon oxidation, oxaloacetate => 2-oxoglutarate (M00010)
* Pyruvate oxidation, pyruvate => acetyl-CoA (M00307)

Related pathways
* Glycolysis / Gluconeogenesis; Ascorbate and aldarate metabolism; Fatty acid biosynthesis; Fatty acid degradation; Oxidative phosphorylation; Arginine biosynthesis; Alanine, aspartate and glutamate metabolism; Valine, leucine and isoleucine degradation; Tyrosine metabolism; D-Amino acid metabolism; Glyoxylate and dicarboxylate metabolism
